Pentose phosphate pathway in Saccharomyces cerevisiae S288C
Subsystem of Model Exported from COBRA Toolbox (hongzhonglu/yeast_GEM_multi_omics_analysis), a genome-scale metabolic model of Saccharomyces cerevisiae S288C. It holds 15 reactions and 20 genes.

1. deoxyribokinase
   2-deoxy-D-ribose + ATP => 2-deoxy-D-ribose 5-phosphate + ADP + H+  (cytoplasm)
   Genes: RBK1

2. phosphoglucomutase
   D-glucose 6-phosphate <=> D-glucose 1-phosphate  (cytoplasm)
   Genes: PGM2 or PGM1

3. phosphopentomutase
   alpha-D-ribose 1-phosphate(2-) <=> ribose-5-phosphate  (cytoplasm)
   Genes: PGM1 or PGM2 or PRM15

4. phosphoribosylpyrophosphate synthetase
   ATP + ribose-5-phosphate => AMP + H+ + PRPP  (cytoplasm)
   Genes: (PRS1 and PRS2) or (PRS1 and PRS3) or (PRS1 and PRS4) or (PRS2 and PRS5) or (PRS4 and PRS5)

5. ribose-5-phosphate isomerase
   D-ribulose 5-phosphate <=> ribose-5-phosphate  (cytoplasm)
   Genes: RKI1

6. transketolase 1
   D-xylulose 5-phosphate + ribose-5-phosphate <=> glyceraldehyde 3-phosphate + sedoheptulose 7-phosphate  (cytoplasm)
   Genes: TKL2 or TKL1

7. transaldolase
   glyceraldehyde 3-phosphate + sedoheptulose 7-phosphate <=> D-erythrose 4-phosphate + D-fructose 6-phosphate  (cytoplasm)
   Genes: NQM1 or TAL1

8. transketolase 2
   D-erythrose 4-phosphate + D-xylulose 5-phosphate <=> D-fructose 6-phosphate + glyceraldehyde 3-phosphate  (cytoplasm)
   Genes: TKL2 or TKL1

9. ribokinase
   ATP + D-ribose => ADP + H+ + ribose-5-phosphate  (cytoplasm)
   Genes: RBK1
   Note: KEGG ID curated (PR #220)

10. D-Gluconate:NADP+ 5-oxidoreductase
   H+ + NADPH + 5-dehydro-D-gluconate => NADP(+) + D-gluconate  (cytoplasm)

11. glucose 6-phosphate dehydrogenase
   D-glucose 6-phosphate + NADP(+) => 6-O-phosphono-D-glucono-1,5-lactone + H+ + NADPH  (cytoplasm)
   Genes: ZWF1

12. 6-phosphogluconolactonase
   6-O-phosphono-D-glucono-1,5-lactone + H2O => 6-phospho-D-gluconate + H+  (cytoplasm)
   Genes: SOL4 or SOL3

13. phosphogluconate dehydrogenase
   6-phospho-D-gluconate + NADP(+) => CO2 + D-ribulose 5-phosphate + NADPH  (cytoplasm)
   Genes: GND2 or GND1

14. ribulose 5-phosphate 3-epimerase
   D-ribulose 5-phosphate <=> D-xylulose 5-phosphate  (cytoplasm)
   Genes: RPE1

15. 6-phosphogluconate phosphatase
   6-phospho-D-gluconate + H2O => phosphate + D-gluconate  (cytoplasm)
   Note: metabolites observed in metabolomics data (PR #156) | model.S(610,3928) curated (PR #222)

Genes: SOL4, SOL3, RBK1, ZWF1, PGM2, PGM1, GND2, GND1, PRM15, PRS1, PRS2, PRS3, PRS4, PRS5, RKI1, RPE1, NQM1, TAL1, TKL2, TKL1